One subsystem of SRR9220459.asm1 (Gibbons-Lab/2021_microbiome_course_data), a genome-scale metabolic model of an organism or community that the file does not name: 3 reactions and 3 genes.
The model file names no subsystems; reactions are grouped by the subsystem or pathway that their identifiers have in BiGG, VMH, KEGG or MetaCyc, so a group may be only a fragment of its pathway.

- ATP + Glycine + 5-Phospho-beta-D-ribosylamine <=> ADP + N1-(5-Phospho-D-ribosyl)glycinamide + H+ + Phosphate in the cytosol. Phosphoribosylamine---glycine ligase (EC 6.3.4.13), encoded by k141_158_3.
- ATP + 2-(Formamido)-N1-(5-phospho-D-ribosyl)acetamidine => ADP + 5-amino-1-(5-phospho-D-ribosyl)imidazole + Phosphate + H+ in the cytosol. Phosphoribosylformylglycinamidine cyclo-ligase (EC 6.3.3.1), encoded by k141_158_5.
- 5-amino-1-(5-phospho-D-ribosyl)imidazole + ATP + CO2 + H2O => 5-amino-1-(5-phospho-D-ribosyl)imidazole-4-carboxylate + ADP + 2 H+ + Phosphate in the cytosol. Phosphoribosylaminoimidazole carboxylase  ATP dependent, encoded by k141_158_6.

Subsystem: Purine metabolism (De novo)